# Cardiolipin Biosynthesis CL(i-13:0/i-21:0/i-22:0/i-12:0) (SMP0060136, PW061084)

Organism: Homo sapiens
Category: Disease

## Summary
Cardiolipin (CL) is an important component of the inner mitochondrial membrane where it constitutes about 20% of the total lipid composition. It is essential for the optimal function of numerous enzymes that are involved in mitochondrial energy metabolism. (Wikipedia) Cardiolipin biosynthesis occurs mainly in the mitochondria, but there also exists an alternative synthesis route for CDP-diacylglycerol that takes place in the endoplasmic reticulum. This second route may supplement this pathway. All membrane-localized enzymes are coloured dark green in the image. First, dihydroxyacetone phosphate (or glycerone phosphate) from glycolysis is used by the cytosolic enzyme glycerol-3-phosphate dehydrogenase [NAD(+)] to synthesize sn-glycerol 3-phosphate. Second, the mitochondrial outer membrane enzyme glycerol-3-phosphate acyltransferase esterifies an acyl-group to the sn-1 position of sn-glycerol 3-phosphate to form 1-acyl-sn-glycerol 3-phosphate (lysophosphatidic acid or LPA). Third, the enzyme 1-acyl-sn-glycerol-3-phosphate acyltransferase converts LPA into phosphatidic acid (PA or 1,2-diacyl-sn-glycerol 3-phosphate) by esterifying an acyl-group to the sn-2 position of the glycerol backbone. PA is then transferred to the inner mitochondrial membrane to continue cardiolipin synthesis. Fourth, magnesium-dependent phosphatidate cytidylyltransferase catalyzes the conversion of PA into CDP-diacylglycerol. Fifth, CDP-diacylglycerol--glycerol-3-phosphate 3-phosphatidyltransferase synthesizes phosphatidylglycerophosphate (PGP). Sixth, phosphatidylglycerophosphatase and protein-tyrosine phosphatase dephosphorylates PGP to form phosphatidylglycerol (PG). Last, cardiolipin synthase catalyzes the synthesis of cardiolipin by transferring a phosphatidyl group from a second CDP-diacylglycerol to PG. It requires a divalent metal cation cofactor. Newly synthesized cardiolipins undergo remodeling, a process carried out by the enzyme tafazzin. A mutated tafazzin gene disrupts this post-synthetic remodeling and causes Barth syndrome (BTHS), an X-linked human disease (PMID: 16973164). BTHS patients seem to lack acyl specificity and consequently, many potential cardiolipin species can exist (PMID: 16226238).

## Proteins
Phosphatidate cytidylyltransferase 2 (CDS2, O95674); Cardiolipin synthase (CRLS1, Q9UJA2); CDP-diacylglycerol--glycerol-3-phosphate 3-phosphatidyltransferase, mitochondrial (PGS1, Q32NB8); Glycerol-3-phosphate acyltransferase 1, mitochondrial (GPAM, Q9HCL2); Glycerol-3-phosphate dehydrogenase [NAD(+)], cytoplasmic (GPD1, P21695); Phosphatidylglycerophosphatase and protein-tyrosine phosphatase 1 (PTPMT1, Q8WUK0); 1-acyl-sn-glycerol-3-phosphate acyltransferase epsilon (AGPAT5, Q9NUQ2)

## Metabolites
CDP-DG(i-13:0/i-21:0); CDP-DG(i-22:0/i-12:0); CL(i-13:0/i-21:0/i-22:0/i-12:0); Coenzyme A; Cytidine monophosphate; Cytidine triphosphate; Dihydroxyacetone phosphate; Glycerol 3-phosphate; Hydrogen Ion; Isoheneicosanoyl-CoA; Isotridecanoyl-CoA; LPA(i-13:0/0:0); NAD; NADH; PA(i-13:0/i-21:0); PG(i-13:0/i-21:0); PGP(i-13:0/i-21:0); Phosphate; Pyrophosphate; Water

## Reactions
1. NADH + Dihydroxyacetone phosphate + Hydrogen Ion => NAD + Glycerol 3-phosphate; catalysed by Glycerol-3-phosphate dehydrogenase [NAD(+)], cytoplasmic (GPD1)
2. Isotridecanoyl-CoA + Glycerol 3-phosphate => Coenzyme A + LPA(i-13:0/0:0); catalysed by Glycerol-3-phosphate acyltransferase 1, mitochondrial (GPAM)
3. LPA(i-13:0/0:0) + Isoheneicosanoyl-CoA => Coenzyme A + PA(i-13:0/i-21:0); catalysed by 1-acyl-sn-glycerol-3-phosphate acyltransferase epsilon (AGPAT5)
4. Cytidine triphosphate + PA(i-13:0/i-21:0) => CDP-DG(i-13:0/i-21:0) + Pyrophosphate; catalysed by Phosphatidate cytidylyltransferase 2 (CDS2); EC 2.7.7.41
5. CDP-DG(i-13:0/i-21:0) + Glycerol 3-phosphate => Cytidine monophosphate + PGP(i-13:0/i-21:0); catalysed by CDP-diacylglycerol--glycerol-3-phosphate 3-phosphatidyltransferase, mitochondrial (PGS1); EC 2.7.8.5
6. PGP(i-13:0/i-21:0) + Water => PG(i-13:0/i-21:0) + Phosphate; catalysed by Phosphatidylglycerophosphatase and protein-tyrosine phosphatase 1 (PTPMT1)
7. PG(i-13:0/i-21:0) + CDP-DG(i-22:0/i-12:0) => Cytidine monophosphate + CL(i-13:0/i-21:0/i-22:0/i-12:0); catalysed by Cardiolipin synthase (CRLS1)

## Linked pathways
Glycolysis via Dihydroxyacetone phosphate

## References
PMID 16678169, PMID 21173190, PMID 22409430, PMID 18238778, PMID 16460752, PMID 24549054, PMID 7772607, PMID 14702039, PMID 17974005